One subsystem of Lactobacillus capillatus DSM 19910 (Tjmoutinho/Lactobacillus), a genome-scale metabolic model of Liquorilactobacillus capillatus DSM 19910: 7 reactions and 13 genes.
The model file names no subsystems; reactions are grouped by the subsystem or pathway that their identifiers have in BiGG, VMH, KEGG or MetaCyc, so a group may be only a fragment of its pathway.

- 2 Cytochrome c3+ + D-Lactate <=> Pyruvate + 2 H+ + 2 Cytochrome c2+ in the cytosol. (R)-Lactate:ferricytochrome-c 2-oxidoreductase (EC 1.1.2.4), encoded by 1423731_._3_._peg_._1049 or 1423731_._3_._peg_._1487.
- O2 + Phosphate + Pyruvate + H+ => CO2 + H2O2 + Acetylphosphate in the cytosol. Pyruvate:oxygen 2-oxidoreductase (phosphorylating) (EC 1.2.3.3), encoded by 1423731_._3_._peg_._1342 or 1423731_._3_._peg_._1343.
- NAD + D-Lactate <=> NADH + Pyruvate + H+ in the cytosol. (R)-Lactate:NAD+ oxidoreductase (EC 1.1.1.28), encoded by (1423731_._3_._peg_._1049 or 1423731_._3_._peg_._1487) or (1423731_._3_._peg_._1049 or 1423731_._3_._peg_._1487).
- 2 Cytochrome c3+ + L-Lactate <=> Pyruvate + 2 H+ + 2 Cytochrome c2+ in the cytosol. (S)-Lactate:ferricytochrome-c 2-oxidoreductase (EC 1.1.2.3), encoded by 1423731_._3_._peg_._1103 or 1423731_._3_._peg_._124 or 1423731_._3_._peg_._76 or 1423731_._3_._peg_._959.
- Acetyl-CoA + Formate <=> CoA + Pyruvate in the cytosol. Acetyl-CoA:formate C-acetyltransferase (EC 2.3.1.54), encoded by 1423731_._3_._peg_._1233 or 1423731_._3_._peg_._1232.
- Oxaloacetate + H+ => CO2 + Pyruvate in the cytosol. oxaloacetate carboxy-lyase (pyruvate-forming) (EC 1.1.1.38, 1.1.1.40, 4.1.1.112), encoded by 1423731_._3_._peg_._457.
- NAD + L-Malate => NADH + CO2 + Pyruvate in the cytosol. (S)-malate:NAD+ oxidoreductase (decarboxylating) (EC 1.1.1.38, 1.1.1.39), encoded by 1423731_._3_._peg_._1063 or 1423731_._3_._peg_._2063.

Genes: 1423731_._3_._peg_._1342, 1423731_._3_._peg_._1343, 1423731_._3_._peg_._1049, 1423731_._3_._peg_._1487, 1423731_._3_._peg_._457, 1423731_._3_._peg_._1103, 1423731_._3_._peg_._124, 1423731_._3_._peg_._76, 1423731_._3_._peg_._959, 1423731_._3_._peg_._1063, 1423731_._3_._peg_._2063, 1423731_._3_._peg_._1233, 1423731_._3_._peg_._1232

Subsystem: Pyruvate metabolism